One subsystem of Model Exported from COBRA Toolbox (emilpaulitz/PCM), a genome-scale metabolic model of Arabidopsis thaliana: 22 reactions and 59 genes.

1. L-proline:NADP+ 5-oxidoreductase, EC 1.5.1.2
   NADP+ + L-Proline <=> NADPH + 2 H+, proton + (S)-1-pyrroline-5-carboxylate  (chloroplast)

2. 2-(Nomega-L-arginino)succinate arginine-lyase (fumarate-forming), EC 4.3.2.1
   N-(L-Arginino)succinate <=> L-Arginine + 2 H+, proton + Fumarate  (chloroplast)
   Genes: LOC121997252

3. L-arginine amidinohydrolase, EC 3.5.3.1
   H2O, water + L-Arginine <=> L-Ornithine + Urea  (chloroplast)
   Genes: ARGAH2
   Note: Imported from aragem model, gpr from Uniprot

4. Carbamoyl-phosphate:L-ornithine carbamoyltransferase, EC 2.1.3.3
   L-Ornithine + Carbamoyl phosphate <=> Orthophosphate + L-Citrulline  (chloroplast)
   Genes: LOC121992927 or LOC121996922 or LOC122018747 or LOC122022622

5. L-Citrulline:L-aspartate ligase (AMP-forming), EC 6.3.4.5
   Adenosine 5-triphosphate + Aspartate + L-Citrulline => Diphosphate, Pyrophosphate + Adenosine 5-monophosphate + N-(L-Arginino)succinate  (chloroplast)
   Genes: LOC122040773 or LOC122045299 or lcl_NC_055994.1_prot_XP_042388186.1_607 or lcl_NC_055994.1_prot_XP_042388187.1_608 or lcl_NC_055994.1_prot_XP_042388188.1_609 or lcl_NC_055995.1_prot_XP_042392939.1_737 or lcl_NC_055995.1_prot_XP_042392940.1_738 or lcl_NC_055995.1_prot_XP_042392941.1_739

6. L-ornithine:2-oxo-acid aminotransferase, EC 2.6.1.13
   alpha-Ketoglutarate, 2-Oxoglutarate + L-Ornithine + H+, proton <=> Glutamate + L-glutamic  (chloroplast)
   Genes: GRMZM2G119583_T02.CDS or GRMZM2G119583_T01.CDS or GRMZM2G005973_T01.CDS
   Note: Evidence and GPR from Uniprot or BRENDA

7. L-alanine:2-oxoglutarate aminotransferase, EC 2.6.1.2
   alpha-Ketoglutarate, 2-Oxoglutarate + L-Alanine <=> Pyruvate + Glutamate  (chloroplast)
   Genes: lcl_NC_055988.1_prot_XP_042456839.1_1453 or lcl_NC_055989.1_prot_XP_042462060.1_1412 or lcl_NC_055998.1_prot_XP_042413086.1_2697 or lcl_NC_055998.1_prot_XP_042413087.1_2698 or lcl_NC_055999.1_prot_XP_042417758.1_2759

8. L-Aspartate:2-oxoglutarate aminotransferase, EC 2.6.1.1
   alpha-Ketoglutarate, 2-Oxoglutarate + Aspartate <=> Glutamate + Oxaloacetate  (chloroplast)
   Genes: LOC121971164 or LOC121976504 or LOC122031878 or LOC122034202 or lcl_NC_056007.1_prot_XP_042449277.1_1696 or lcl_NC_056007.1_prot_XP_042449278.1_1695

9. N2-Acetyl-L-ornithine:L-glutamate N-acetyltransferase, EC 2.3.1.35
   Glutamate + H+, proton + N-Acetylornithine => L-Ornithine + N-Acetyl-L-glutamate  (chloroplast)
   Genes: LOC122003041 or LOC122007296

10. ATP:N-acetyl-L-glutamate 5-phosphotransferase, EC 2.7.2.8
   Adenosine 5-triphosphate + H+, proton + N-Acetyl-L-glutamate <=> Adenosine 5-diphosphate + N-Acetyl-L-glutamate 5-phosphate  (chloroplast)
   Genes: LOC121989279 or LOC121998230

11. N-acetyl-L-glutamate-5-semialdehyde:NADP+ 5-oxidoreductase (phosphrylating), EC 1.2.1.38
   NADP+ + Orthophosphate + H+, proton + N-Acetyl-L-glutamate 5-semialdehyde <=> NADPH + N-Acetyl-L-glutamate 5-phosphate  (chloroplast)
   Genes: LOC122038727

12. acetyl-CoA:L-glutamate N-acetyltransferase, EC 2.3.1.1
   [FA0705] CoA 2:0 [Acetyl coenzyme A] + Glutamate + H+, proton <=> CoA + N-Acetyl-L-glutamate  (chloroplast)
   Genes: AT2G37500 or NAGS2 or NAGS1

13. N2-Acetyl-L-ornithine:2-oxoglutarate aminotransferase, EC 2.6.1.11
   alpha-Ketoglutarate, 2-Oxoglutarate + H+, proton + N-Acetylornithine <=> Glutamate + N-Acetyl-L-glutamate 5-semialdehyde  (chloroplast)
   Genes: LOC122001164 or LOC122005445

14. L-glutamate:NADP+ oxidoreductase (deaminating), EC 1.4.1.13, 1.4.1.3, 1.4.1.4
   H2O, water + NADP+ + Glutamate <=> NADPH + Ammonia + alpha-Ketoglutarate, 2-Oxoglutarate + H+, proton  (chloroplast)
   Genes: P28998
   Note: Imported from aragem model, gpr from Uniprot

15. L-glutamate:NAD+ oxidoreductase (deaminating), EC 1.4.1.14, 1.4.1.2, 1.4.1.3
   H2O, water + NAD+ + Glutamate <=> NADH + Ammonia + alpha-Ketoglutarate, 2-Oxoglutarate + H+, proton  (chloroplast)
   Genes: GLT1
   Note: Imported from aragem model, gpr from Uniprot

16. (spontaneous)
   L-glutamic <=> H2O, water + H+, proton + (S)-1-pyrroline-5-carboxylate  (chloroplast)

17. L-glutamine amidohydrolase, EC 1.4.7.1, 2.6.1.85, 6.3.4.2, 6.3.5.5
   H2O, water + Glutamine => Ammonia + Glutamate  (chloroplast)
   Genes: lcl_NC_055990.1_prot_XP_042468513.1_894 or lcl_NC_055990.1_prot_XP_042468514.1_895 or lcl_NC_055991.1_prot_XP_042473131.1_588 or lcl_NC_056004.1_prot_XP_042440891.1_16 or lcl_NC_056004.1_prot_XP_042440892.1_17 or lcl_NC_056004.1_prot_XP_042440893.1_18 or lcl_NC_056006.1_prot_XP_042448208.1_2050 or lcl_NC_056006.1_prot_XP_042448209.1_2051 or lcl_NC_056006.1_prot_XP_042448210.1_2052 or lcl_NC_056007.1_prot_XP_042448324.1_2119 or lcl_NC_056007.1_prot_XP_042448325.1_2120 or lcl_NC_056007.1_prot_XP_042448327.1_2121

18. CBP synthase, EC 6.3.5.5
   H2O, water + 2 Adenosine 5-triphosphate + Glutamine + Bicarbonate => 2 Adenosine 5-diphosphate + Orthophosphate + Glutamate + 2 H+, proton + Carbamoyl phosphate  (chloroplast)
   Genes: lcl_NC_055991.1_prot_XP_042473484.1_958 and CARA

19. carbon-dioxide:ammonia ligase (ADP-forming,carbamate-phosphorylating), EC 6.3.4.16
   H2O, water + 2 Adenosine 5-triphosphate + CO2, carbon dioxide + Ammonia => 2 Adenosine 5-diphosphate + Orthophosphate + 3 H+, proton + Carbamoyl phosphate  (chloroplast)
   Genes: CARB
   Note: Imported from aragem model, gpr from Uniprot

20. agmatine amidinohydrolase, EC 3.5.3.11
   H2O, water + Agmatine => Urea + Putrescine  (chloroplast)
   Genes: ARGAH2
   Note: Imported from aragem model, gpr from Uniprot

21. N2-acetyl-L-ornithine amidohydrolase, EC 3.5.1.14, 3.5.1.16
   H2O, water + N-Acetylornithine => Acetate + L-Ornithine + H+, proton  (chloroplast)
   Genes: Potri.001G143200 or Potri.003G091100
   Note: Evidence and GPR from Uniprot or BRENDA

22. L-arginine carboxy-lyase (agmatine-forming), EC 4.1.1.19
   L-Arginine => CO2, carbon dioxide + Agmatine  (chloroplast)
   Genes: ADC2 or ADC1
   Note: Imported from aragem model, gpr from Uniprot

Genes: lcl_NC_055990.1_prot_XP_042468513.1_894, lcl_NC_055990.1_prot_XP_042468514.1_895, lcl_NC_055991.1_prot_XP_042473131.1_588, lcl_NC_056004.1_prot_XP_042440891.1_16, lcl_NC_056004.1_prot_XP_042440892.1_17, lcl_NC_056004.1_prot_XP_042440893.1_18, lcl_NC_056006.1_prot_XP_042448208.1_2050, lcl_NC_056006.1_prot_XP_042448209.1_2051, lcl_NC_056006.1_prot_XP_042448210.1_2052, lcl_NC_056007.1_prot_XP_042448324.1_2119, lcl_NC_056007.1_prot_XP_042448325.1_2120, lcl_NC_056007.1_prot_XP_042448327.1_2121, lcl_NC_055988.1_prot_XP_042456839.1_1453, lcl_NC_055989.1_prot_XP_042462060.1_1412, lcl_NC_055998.1_prot_XP_042413086.1_2697, lcl_NC_055998.1_prot_XP_042413087.1_2698, lcl_NC_055999.1_prot_XP_042417758.1_2759, LOC121971164, LOC121976504, LOC122031878, LOC122034202, lcl_NC_056007.1_prot_XP_042449277.1_1696, lcl_NC_056007.1_prot_XP_042449278.1_1695, LOC121997252, LOC121992927, LOC121996922, LOC122018747, LOC122022622, LOC122040773, LOC122045299, lcl_NC_055994.1_prot_XP_042388186.1_607, lcl_NC_055994.1_prot_XP_042388187.1_608, lcl_NC_055994.1_prot_XP_042388188.1_609, lcl_NC_055995.1_prot_XP_042392939.1_737, lcl_NC_055995.1_prot_XP_042392940.1_738, lcl_NC_055995.1_prot_XP_042392941.1_739, LOC122003041, LOC122007296, LOC122001164, LOC122005445, LOC121989279, LOC121998230, LOC122038727, lcl_NC_055991.1_prot_XP_042473484.1_958, CARA, CARB, P28998, AT2G37500, NAGS2, NAGS1, ARGAH2, ADC2, ADC1, GLT1, GRMZM2G119583_T02.CDS, GRMZM2G119583_T01.CDS, GRMZM2G005973_T01.CDS, Potri.001G143200, Potri.003G091100

Subsystem: Arginine and proline metabolism